4-methylphenyl adenosylcobamide biosynthesis from adenosylcobinamide-GDP in an organism or community that the file does not name
Subsystem of GCA_000018045.1 (dienerlab/2026_strain_course), a genome-scale metabolic model of an organism or community that the file does not name. It holds 4 reactions and 2 genes.

- H2O + alpha-Ribazole 5'-phosphate => Phosphate + alpha-Ribazole in the cytosol. alpha-ribazole 5-phosphate phosphatase (EC 3.1.3.73), encoded by CP000822_1_2078.
- alpha-Ribazole + Adenosylcobinamide-GDP <=> H+ + GMP + Calomide in the cytosol. Adenosylcobalamin 5'-phosphate synthase (EC 2.7.8.26), encoded by CP000822_1_689.
- Adenosylcobinamide-GDP + N1-(5-Phospho-alpha-D-ribosyl)-5-hydroxybenzimidazole => H+ + GMP + Coalpha-[alpha-(5-hydroxybenzimidazolyl)]-Cobeta-adenosylcobamide 5'-phosphate in the cytosol. adenosylcobinamide-GDP ribazoletransferase (EC 2.7.8.26), encoded by CP000822_1_689.
- H2O + Coalpha-[alpha-(5-hydroxybenzimidazolyl)]-Cobeta-adenosylcobamide 5'-phosphate => Phosphate + Coalpha-[alpha-(5-hydroxybenzimidazolyl)]-Cobeta-adenosylcobamide in the cytosol. adenosylcobalamin/?-ribazole phosphatase (EC 3.1.3.73), encoded by CP000822_1_2078.